A KEGG organism pathway
Organism: Gemmatimonas groenlandica (Prokaryotes > Bacteria > Gemmatimonadota > Gemmatimonas)
Derived from the reference map by orthology, which does not show that the pathway is active here.
Only part of this genome's gene assignments is listed here. (part 1 of 2)

Reaction sequence 1
(1) L-Aspartate <=> 4-Phospho-L-aspartate. ATP + L-Aspartate <=> ADP + 4-Phospho-L-aspartate (R00480, EC 2.7.2.4). Catalysed by aspartate kinase: lysC (HKW67_05075); bifunctional aspartokinase / homoserine dehydrogenase 1: thrA (HKW67_07630).
(2) 4-Phospho-L-aspartate <=> L-Aspartate 4-semialdehyde. L-Aspartate 4-semialdehyde + Orthophosphate + NADP+ <=> 4-Phospho-L-aspartate + NADPH + H+ (R02291, EC 1.2.1.11). Catalysed by aspartate-semialdehyde dehydrogenase: asd (HKW67_05070).
(3) L-Aspartate 4-semialdehyde <=> (2S,4S)-4-Hydroxy-2,3,4,5-tetrahydrodipicolinate. L-Aspartate 4-semialdehyde + Pyruvate <=> (2S,4S)-4-Hydroxy-2,3,4,5-tetrahydrodipicolinate + H2O (R10147, EC 4.3.3.7). Catalysed by 4-hydroxy-tetrahydrodipicolinate synthase: HKW67_05085, HKW67_10370.
(4) (2S,4S)-4-Hydroxy-2,3,4,5-tetrahydrodipicolinate <=> 2,3,4,5-Tetrahydrodipicolinate. 2,3,4,5-Tetrahydrodipicolinate + NAD+ + H2O <=> (2S,4S)-4-Hydroxy-2,3,4,5-tetrahydrodipicolinate + NADH + H+ (R04198, EC 1.17.1.8). Catalysed by 4-hydroxy-tetrahydrodipicolinate reductase: dapB (HKW67_05080). Alternatively: 2,3,4,5-Tetrahydrodipicolinate + NADP+ + H2O <=> (2S,4S)-4-Hydroxy-2,3,4,5-tetrahydrodipicolinate + NADPH + H+ (R04199, EC 1.17.1.8). Catalysed by 4-hydroxy-tetrahydrodipicolinate reductase: dapB.
(5) 2,3,4,5-Tetrahydrodipicolinate <=> LL-2,6-Diaminoheptanedioate. LL-2,6-Diaminoheptanedioate + 2-Oxoglutarate <=> 2,3,4,5-Tetrahydrodipicolinate + L-Glutamate + H2O (R07613, EC 2.6.1.83). Catalysed by LL-diaminopimelate aminotransferase: HKW67_03545, HKW67_10240.
(6) LL-2,6-Diaminoheptanedioate <=> meso-2,6-Diaminoheptanedioate (R02735, EC 5.1.1.7). Catalysed by diaminopimelate epimerase: dapF (HKW67_05985).
(7) meso-2,6-Diaminoheptanedioate <=> L-Lysine. meso-2,6-Diaminoheptanedioate <=> L-Lysine + CO2 (R00451, EC 4.1.1.20). Catalysed by diaminopimelate decarboxylase: lysA (HKW67_05275).

Reaction sequence 2 (genes listed for only part of it)
(1) 5-Phospho-alpha-D-ribose 1-diphosphate <=> 1-(5-Phospho-D-ribosyl)-ATP. 1-(5-Phospho-D-ribosyl)-ATP + Diphosphate <=> ATP + 5-Phospho-alpha-D-ribose 1-diphosphate (R01071, EC 2.4.2.17). Catalysed by ATP phosphoribosyltransferase: HKW67_14775.
(2) 1-(5-Phospho-D-ribosyl)-ATP <=> Phosphoribosyl-AMP. Reaction R04035.
(3) Phosphoribosyl-AMP <=> 5-(5-Phospho-D-ribosylaminoformimino)-1-(5-phosphoribosyl)-imidazole-4-carboxamide. Reaction R04037.
(4) 5-(5-Phospho-D-ribosylaminoformimino)-1-(5-phosphoribosyl)-imidazole-4-carboxamide <=> N-(5'-Phospho-D-1'-ribulosylformimino)-5-amino-1-(5''-phospho-D-ribosyl)-4-imidazolecarboxamide (R04640, EC 5.3.1.16). Catalysed by phosphoribosylformimino-5-aminoimidazole carboxamide ribotide isomerase: hisA (HKW67_14795).
(5) N-(5'-Phospho-D-1'-ribulosylformimino)-5-amino-1-(5''-phospho-D-ribosyl)-4-imidazolecarboxamide <=> D-erythro-1-(Imidazol-4-yl)glycerol 3-phosphate. N-(5'-Phospho-D-1'-ribulosylformimino)-5-amino-1-(5''-phospho-D-ribosyl)-4-imidazolecarboxamide + L-Glutamine <=> D-erythro-1-(Imidazol-4-yl)glycerol 3-phosphate + 1-(5'-Phosphoribosyl)-5-amino-4-imidazolecarboxamide + L-Glutamate (R04558, EC 4.3.2.10). Catalysed by imidazole glycerol-phosphate synthase subunit HisF: hisF (HKW67_14805); imidazole glycerol-phosphate synthase subunit HisH: hisH (HKW67_14790).
(6) D-erythro-1-(Imidazol-4-yl)glycerol 3-phosphate <=> 3-(Imidazol-4-yl)-2-oxopropyl phosphate. Reaction R03457.
(7) 3-(Imidazol-4-yl)-2-oxopropyl phosphate <=> L-Histidinol phosphate. L-Histidinol phosphate + 2-Oxoglutarate <=> 3-(Imidazol-4-yl)-2-oxopropyl phosphate + L-Glutamate (R03243, EC 2.6.1.9). Catalysed by histidinol-phosphate aminotransferase: HKW67_14785, HKW67_16435, HKW67_17725.
(8) L-Histidinol phosphate <=> L-Histidinol. L-Histidinol phosphate + H2O <=> L-Histidinol + Orthophosphate (R03013, EC 3.1.3.15). Catalysed by histidinol-phosphatase: hisN (HKW67_14810).
(9) L-Histidinol <=> L-Histidinal. L-Histidinol + NAD+ <=> L-Histidinal + NADH + H+ (R03012, EC 1.1.1.23). Catalysed by histidinol dehydrogenase: hisD (HKW67_14780).
(10) L-Histidinal <=> L-Histidine. L-Histidinal + H2O + NAD+ <=> L-Histidine + NADH + H+ (R01163, EC 1.1.1.23). Catalysed by histidinol dehydrogenase: hisD.

Reaction sequence 3 (genes listed for only part of it)
(1) L-Glutamate <=> L-Glutamyl-tRNA(Glu). tRNA(Glu) + L-Glutamate + ATP <=> L-Glutamyl-tRNA(Glu) + Diphosphate + AMP (R05578, EC 6.1.1.17). Catalysed by glutamyl-tRNA synthetase: HKW67_04005, HKW67_08060.
(2) L-Glutamyl-tRNA(Glu) <=> (S)-4-Amino-5-oxopentanoate. Reaction R04109.
(3) (S)-4-Amino-5-oxopentanoate <=> 5-Aminolevulinate. 5-Aminolevulinate <=> (S)-4-Amino-5-oxopentanoate (R02272, EC 5.4.3.8). Catalysed by glutamate-1-semialdehyde 2,1-aminomutase: hemL (HKW67_08510).
(4) 5-Aminolevulinate <=> Porphobilinogen. 2 5-Aminolevulinate <=> Porphobilinogen + 2 H2O (R00036, EC 4.2.1.24). Catalysed by porphobilinogen synthase: hemB (HKW67_01215).
(5) Porphobilinogen <=> Hydroxymethylbilane. 4 Porphobilinogen + H2O <=> Hydroxymethylbilane + 4 Ammonia (R00084, EC 2.5.1.61). Catalysed by hydroxymethylbilane synthase: hemC (HKW67_01210).
(6) Hydroxymethylbilane <=> Uroporphyrinogen III. Reaction R03165.
(7) Uroporphyrinogen III <=> Coproporphyrinogen III. Uroporphyrinogen III <=> Coproporphyrinogen III + 4 CO2 (R03197, EC 4.1.1.37). Catalysed by uroporphyrinogen decarboxylase: hemE (HKW67_08935).
(8) Coproporphyrinogen III <=> Protoporphyrinogen IX. Coproporphyrinogen III + Oxygen <=> Protoporphyrinogen IX + 2 CO2 + 2 H2O (R03220, EC 1.3.3.3). Catalysed by coproporphyrinogen III oxidase: hemF (HKW67_08940).
(9) Protoporphyrinogen IX => Protoporphyrin. Protoporphyrinogen IX + 3 Oxygen <=> Protoporphyrin + 3 Hydrogen peroxide (R03222, EC 1.3.3.4). Catalysed by protoporphyrinogen/coproporphyrinogen III oxidase: hemG (HKW67_08945). Alternatively: Protoporphyrinogen IX + 3 Acceptor <=> Protoporphyrin + 3 Reduced acceptor (R12605, EC 1.3.99.-). Catalysed by protoporphyrinogen IX oxidase: hemJ (HKW67_16220).
(10) Protoporphyrin <=> Heme. Protoporphyrin + Fe2+ <=> Heme + 2 H+ (R00310, EC 4.98.1.1). Catalysed by protoporphyrin/coproporphyrin ferrochelatase: hemH (HKW67_22025).

Reaction sequence 4 (genes listed for only part of it)
(1) Phosphoenolpyruvate + D-Erythrose 4-phosphate <=> 2-Dehydro-3-deoxy-D-arabino-heptonate 7-phosphate. Phosphoenolpyruvate + D-Erythrose 4-phosphate + H2O <=> 2-Dehydro-3-deoxy-D-arabino-heptonate 7-phosphate + Orthophosphate (R01826, EC 2.5.1.54). Catalysed by 3-deoxy-7-phosphoheptulonate synthase: aroF (HKW67_08420), aroF (HKW67_16240).
(2) 2-Dehydro-3-deoxy-D-arabino-heptonate 7-phosphate <=> 3-Dehydroquinate. 2-Dehydro-3-deoxy-D-arabino-heptonate 7-phosphate <=> 3-Dehydroquinate + Orthophosphate (R03083, EC 4.2.3.4). Catalysed by 3-dehydroquinate synthase: aroB (HKW67_11985).
(3) 3-Dehydroquinate <=> 3-Dehydroshikimate. 3-Dehydroquinate <=> 3-Dehydroshikimate + H2O (R03084, EC 4.2.1.10). Catalysed by 3-dehydroquinate dehydratase II: aroQ (HKW67_04700).
(4) 3-Dehydroshikimate <=> Shikimate. Reaction R02413.
(5) Shikimate <=> Shikimate 3-phosphate. ATP + Shikimate <=> ADP + Shikimate 3-phosphate (R02412, EC 2.7.1.71). Catalysed by shikimate kinase: HKW67_01875.
(6) Shikimate 3-phosphate <=> 5-O-(1-Carboxyvinyl)-3-phosphoshikimate. Phosphoenolpyruvate + Shikimate 3-phosphate <=> Orthophosphate + 5-O-(1-Carboxyvinyl)-3-phosphoshikimate (R03460, EC 2.5.1.19). Catalysed by 3-phosphoshikimate 1-carboxyvinyltransferase: aroA (HKW67_05095).
(7) 5-O-(1-Carboxyvinyl)-3-phosphoshikimate <=> Chorismate. 5-O-(1-Carboxyvinyl)-3-phosphoshikimate <=> Chorismate + Orthophosphate (R01714, EC 4.2.3.5). Catalysed by chorismate synthase: aroC (HKW67_01870).

Reaction sequence 5 (genes listed for only part of it)
(1) D-Glyceraldehyde 3-phosphate + Pyruvate <=> 1-Deoxy-D-xylulose 5-phosphate. Reaction R05636.
(2) 1-Deoxy-D-xylulose 5-phosphate <=> 2-C-Methyl-D-erythritol 4-phosphate. Reaction R05688.
(3) 2-C-Methyl-D-erythritol 4-phosphate <=> 4-(Cytidine 5'-diphospho)-2-C-methyl-D-erythritol. 2-C-Methyl-D-erythritol 4-phosphate + CTP <=> 4-(Cytidine 5'-diphospho)-2-C-methyl-D-erythritol + Diphosphate (R05633, EC 2.7.7.60). Catalysed by 2-C-methyl-D-erythritol 4-phosphate cytidylyltransferase: ispD (HKW67_05630).
(4) 4-(Cytidine 5'-diphospho)-2-C-methyl-D-erythritol <=> 2-Phospho-4-(cytidine 5'-diphospho)-2-C-methyl-D-erythritol. 4-(Cytidine 5'-diphospho)-2-C-methyl-D-erythritol + ATP <=> 2-Phospho-4-(cytidine 5'-diphospho)-2-C-methyl-D-erythritol + ADP (R05634, EC 2.7.1.148). Catalysed by 4-diphosphocytidyl-2-C-methyl-D-erythritol kinase: ispE (HKW67_08135).
(5) 2-Phospho-4-(cytidine 5'-diphospho)-2-C-methyl-D-erythritol <=> 2-C-Methyl-D-erythritol 2,4-cyclodiphosphate. 2-Phospho-4-(cytidine 5'-diphospho)-2-C-methyl-D-erythritol <=> 2-C-Methyl-D-erythritol 2,4-cyclodiphosphate + CMP (R05637, EC 4.6.1.12). Catalysed by 2-C-methyl-D-erythritol 2,4-cyclodiphosphate synthase: ispF (HKW67_05890).
(6) 2-C-Methyl-D-erythritol 2,4-cyclodiphosphate <=> 1-Hydroxy-2-methyl-2-butenyl 4-diphosphate. 2-C-Methyl-D-erythritol 2,4-cyclodiphosphate + 2 Reduced ferredoxin <=> 1-Hydroxy-2-methyl-2-butenyl 4-diphosphate + H2O + 2 Oxidized ferredoxin (R08689, EC 1.17.7.1). Catalysed by (E)-4-hydroxy-3-methylbut-2-enyl-diphosphate synthase: ispG (HKW67_14745). Alternatively: 1-Hydroxy-2-methyl-2-butenyl 4-diphosphate + H2O + Oxidized flavodoxin <=> 2-C-Methyl-D-erythritol 2,4-cyclodiphosphate + Reduced flavodoxin (R10859, EC 1.17.7.3). Catalysed by (E)-4-hydroxy-3-methylbut-2-enyl-diphosphate synthase: ispG.
(7) 1-Hydroxy-2-methyl-2-butenyl 4-diphosphate <=> Isopentenyl diphosphate. Reaction R05884.
(8) Isopentenyl diphosphate <=> Dimethylallyl diphosphate. Reaction R01123.

Reaction sequence 6 (genes listed for only part of it)
(1) L-Aspartate <=> 4-Phospho-L-aspartate. Reaction R00480 (lysC, thrA), as in step 1 of reaction sequence 1.
(2) 4-Phospho-L-aspartate <=> L-Aspartate 4-semialdehyde. Reaction R02291 (asd), as in step 2 of reaction sequence 1.
(3) L-Aspartate 4-semialdehyde <=> L-Homoserine. L-Homoserine + NAD+ <=> L-Aspartate 4-semialdehyde + NADH + H+ (R01773, EC 1.1.1.3). Catalysed by bifunctional aspartokinase / homoserine dehydrogenase 1: thrA. Alternatively: L-Homoserine + NADP+ <=> L-Aspartate 4-semialdehyde + NADPH + H+ (R01775, EC 1.1.1.3). Catalysed by bifunctional aspartokinase / homoserine dehydrogenase 1: thrA.
(4) L-Homoserine <=> O-Phospho-L-homoserine. Reaction R01771.
(5) O-Phospho-L-homoserine <=> L-Threonine. Reaction R01466.

Reaction sequence 7 (genes listed for only part of it)
(1) Ammonia <=> L-Glutamine. Reaction R00253.
(2) L-Glutamine <=> Carbamoyl phosphate. 2 ATP + L-Glutamine + HCO3- + H2O <=> 2 ADP + Orthophosphate + L-Glutamate + Carbamoyl phosphate (R00575, EC 6.3.5.5). Catalysed by carbamoyl-phosphate synthase large subunit: carB (HKW67_04490); carbamoyl-phosphate synthase small subunit: carA (HKW67_05675).
(3) Carbamoyl phosphate <=> L-Citrulline. Carbamoyl phosphate + L-Ornithine <=> Orthophosphate + L-Citrulline (R01398, EC 2.1.3.3). Catalysed by ornithine carbamoyltransferase: argF (HKW67_01955).
(4) L-Citrulline <=> N-(L-Arginino)succinate. ATP + L-Citrulline + L-Aspartate <=> AMP + Diphosphate + N-(L-Arginino)succinate (R01954, EC 6.3.4.5). Catalysed by argininosuccinate synthase: argG (HKW67_14950).
(5) N-(L-Arginino)succinate <=> L-Arginine. N-(L-Arginino)succinate <=> Fumarate + L-Arginine (R01086, EC 4.3.2.1). Catalysed by argininosuccinate lyase: argH (HKW67_14705).
(6) L-Arginine <=> CO2 + Ammonia. Reaction R13308.

Reaction sequence 8
(1) Dimethylallyl diphosphate + Isopentenyl diphosphate <=> Geranyl diphosphate. Dimethylallyl diphosphate + Isopentenyl diphosphate <=> Diphosphate + Geranyl diphosphate (R01658, EC 2.5.1.1). Catalysed by geranylgeranyl diphosphate synthase, type II: HKW67_05015.
(2) Geranyl diphosphate + Isopentenyl diphosphate <=> trans,trans-Farnesyl diphosphate. Geranyl diphosphate + Isopentenyl diphosphate <=> Diphosphate + trans,trans-Farnesyl diphosphate (R02003, EC 2.5.1.10). Catalysed by geranylgeranyl diphosphate synthase, type II: HKW67_05015.
(3) trans,trans-Farnesyl diphosphate + Isopentenyl diphosphate <=> Geranylgeranyl diphosphate. trans,trans-Farnesyl diphosphate + Isopentenyl diphosphate <=> Diphosphate + Geranylgeranyl diphosphate (R02061, EC 2.5.1.29). Catalysed by geranylgeranyl diphosphate synthase, type II: HKW67_05015.

Reaction sequence 9 (genes listed for only part of it)
(1) Chorismate <=> Prephenate (R01715, EC 5.4.99.5). Catalysed by chorismate mutase / prephenate dehydrogenase: tyrA (HKW67_07045).
(2) Prephenate <=> Phenylpyruvate. Reaction R01373.
(3) Phenylpyruvate <=> L-Phenylalanine. L-Phenylalanine + 2-Oxoglutarate <=> Phenylpyruvate + L-Glutamate (R00694, EC 2.6.1.1, 2.6.1.57, 2.6.1.9). Catalysed by aspartate aminotransferase: HKW67_11090; histidinol-phosphate aminotransferase: HKW67_14785, HKW67_16435, HKW67_17725; aromatic-amino-acid transaminase: HKW67_15345.

Further reactions
  Acetyl-CoA <=> Acetoacetyl-CoA. 2 Acetyl-CoA <=> CoA + Acetoacetyl-CoA (R00238, EC 2.3.1.9). Catalysed by acetyl-CoA C-acetyltransferase: HKW67_07935.
  3-Methyl-2-oxobutanoic acid <=> L-Valine. L-Valine + 2-Oxoglutarate <=> 3-Methyl-2-oxobutanoic acid + L-Glutamate (R01214, EC 2.6.1.42). Catalysed by branched-chain amino acid aminotransferase: HKW67_16790.
  (S)-3-Methyl-2-oxopentanoic acid <=> L-Isoleucine. L-Isoleucine + 2-Oxoglutarate <=> (S)-3-Methyl-2-oxopentanoic acid + L-Glutamate (R02199, EC 2.6.1.42). Catalysed by branched-chain amino acid aminotransferase: HKW67_16790.
  Glyoxylate + L-Glutamate <=> 2-Oxoglutarate + Glycine. Glycine + 2-Oxoglutarate <=> Glyoxylate + L-Glutamate (R00372, EC 2.6.1.44). Catalysed by alanine-glyoxylate transaminase / serine-glyoxylate transaminase / serine-pyruvate transaminase: HKW67_16465.
  L-Serine + Glyoxylate <=> Hydroxypyruvate + Glycine (R00588, EC 2.6.1.45). Catalysed by alanine-glyoxylate transaminase / serine-glyoxylate transaminase / serine-pyruvate transaminase: HKW67_16465.
  Glycine <=> Ammonia. Glycine + Tetrahydrofolate + NAD+ <=> 5,10-Methylenetetrahydrofolate + Ammonia + CO2 + NADH + H+ (R01221, EC 1.4.1.27). Catalysed by glycine cleavage system P protein (glycine dehydrogenase): gcvP (HKW67_11125); dihydrolipoyl dehydrogenase: lpdA (HKW67_11210), lpdA (HKW67_12680); glycine cleavage system T protein (aminomethyltransferase): gcvT (HKW67_01965); glycine cleavage system H protein: gcvH (HKW67_11120).
  2,5-Diamino-6-(5-phospho-D-ribosylamino)pyrimidin-4(3H)-one <=> 5-Amino-6-(5'-phosphoribosylamino)uracil. 2,5-Diamino-6-(5-phospho-D-ribosylamino)pyrimidin-4(3H)-one + H2O <=> 5-Amino-6-(5'-phosphoribosylamino)uracil + Ammonia (R03459, EC 3.5.4.26). Catalysed by diaminohydroxyphosphoribosylaminopyrimidine deaminase / 5-amino-6-(5-phosphoribosylamino)uracil reductase: ribD (HKW67_06940).
  5-Amino-6-(5'-phosphoribosylamino)uracil <=> 5-Amino-6-(5'-phospho-D-ribitylamino)uracil. 5-Amino-6-(5'-phospho-D-ribitylamino)uracil + NADP+ <=> 5-Amino-6-(5'-phosphoribosylamino)uracil + NADPH + H+ (R03458, EC 1.1.1.193). Catalysed by diaminohydroxyphosphoribosylaminopyrimidine deaminase / 5-amino-6-(5-phosphoribosylamino)uracil reductase: ribD.
  Riboflavin <=> FMN. ATP + Riboflavin <=> ADP + FMN (R00549, EC 2.7.1.26). Catalysed by riboflavin kinase / FMN adenylyltransferase: HKW67_06290.
  FMN <=> FAD. ATP + FMN <=> Diphosphate + FAD (R00161, EC 2.7.7.2). Catalysed by riboflavin kinase / FMN adenylyltransferase: HKW67_06290.
  Demethylmenaquinol <=> Menaquinol. Demethylmenaquinol + S-Adenosyl-L-methionine <=> Menaquinol + S-Adenosyl-L-homocysteine (R09736, EC 2.1.1.163). Catalysed by demethylmenaquinone methyltransferase / 2-methoxy-6-polyprenyl-1,4-benzoquinol methylase: HKW67_02285, HKW67_08630.
  4-Hydroxy-3-polyprenylbenzoate <=> 2-Polyprenylphenol. 2-Polyprenylphenol + CO2 <=> 4-Hydroxy-3-polyprenylbenzoate (R04985, EC 4.1.1.98). Catalysed by 4-hydroxy-3-polyprenylbenzoate decarboxylase: HKW67_02290.
  2-Methoxy-6-all-trans-polyprenyl-1,4-benzoquinol <=> 5-Methoxy-2-methyl-3-(all-trans-polyprenyl)benzene-1,4-diol. S-Adenosyl-L-methionine + 2-Methoxy-6-all-trans-polyprenyl-1,4-benzoquinol <=> S-Adenosyl-L-homocysteine + 5-Methoxy-2-methyl-3-(all-trans-polyprenyl)benzene-1,4-diol (R09737, EC 2.1.1.201). Catalysed by demethylmenaquinone methyltransferase / 2-methoxy-6-polyprenyl-1,4-benzoquinol methylase: HKW67_02285, HKW67_08630.
  D-Mannose 6-phosphate <=> D-Mannose 1-phosphate (R01818, EC 5.4.2.8). Catalysed by phosphomannomutase: glmM (HKW67_02345); phosphomannomutase / phosphoglucomutase: HKW67_05805.
  D-Mannose 1-phosphate <=> GDP-mannose. GTP + D-Mannose 1-phosphate <=> Diphosphate + GDP-mannose (R00885, EC 2.7.7.13). Catalysed by mannose-1-phosphate guanylyltransferase: HKW67_06390, HKW67_17115.
  Indoleglycerol phosphate <=> Indole. Indoleglycerol phosphate <=> Indole + D-Glyceraldehyde 3-phosphate (R02340, EC 4.2.1.20). Catalysed by tryptophan synthase alpha chain: HKW67_05415; tryptophan synthase beta chain: trpB (HKW67_05400).
  L-Tryptophan <=> Tryptamine. L-Tryptophan <=> Tryptamine + CO2 (R00685, EC 4.1.1.105, 4.1.1.28). Catalysed by aromatic-L-amino-acid/L-tryptophan decarboxylase: HKW67_17125, HKW67_19605.
  Citrate <=> cis-Aconitate. Citrate <=> cis-Aconitate + H2O (R01325, EC 4.2.1.3). Catalysed by aconitate hydratase A / 2-methylisocitrate dehydratase: acnA (HKW67_01065).
  cis-Aconitate <=> Isocitrate. Isocitrate <=> cis-Aconitate + H2O (R01900, EC 4.2.1.3). Catalysed by aconitate hydratase A / 2-methylisocitrate dehydratase: acnA.
  (S)-Malate <=> Oxaloacetate. (S)-Malate + NAD+ <=> Oxaloacetate + NADH + H+ (R00342, EC 1.1.1.37). Catalysed by malate dehydrogenase: mdh (HKW67_05700).
  D-Glucose 1-phosphate <=> ADP-glucose. ATP + D-Glucose 1-phosphate <=> Diphosphate + ADP-glucose (R00948, EC 2.7.7.27). Catalysed by glucose-1-phosphate adenylyltransferase: glgC (HKW67_18435).
  Amylose <=> Starch (R02110, EC 2.4.1.18). Catalysed by 1,4-alpha-glucan branching enzyme: glgB (HKW67_00590).
  3,4-Dehydrorhodopin <=> Anhydrorhodovibrin. 3,4-Dehydrorhodopin + S-Adenosyl-L-methionine <=> Anhydrorhodovibrin + S-Adenosyl-L-homocysteine (R07521, EC 2.1.1.210). Catalysed by demethylspheroidene O-methyltransferase: HKW67_08755.
  Hydroxyspirilloxanthin <=> Spirilloxanthin. Hydroxyspirilloxanthin + S-Adenosyl-L-methionine <=> Spirilloxanthin + S-Adenosyl-L-homocysteine (R07524, EC 2.1.1.210). Catalysed by demethylspheroidene O-methyltransferase: HKW67_08755.
  Anthranilate <=> N-(5-Phospho-D-ribosyl)anthranilate. N-(5-Phospho-D-ribosyl)anthranilate + Diphosphate <=> Anthranilate + 5-Phospho-alpha-D-ribose 1-diphosphate (R01073, EC 2.4.2.18). Catalysed by anthranilate phosphoribosyltransferase: trpD (HKW67_05380).
  Indoleglycerol phosphate <=> L-Tryptophan. L-Serine + Indoleglycerol phosphate <=> L-Tryptophan + D-Glyceraldehyde 3-phosphate + H2O (R02722, EC 4.2.1.20). Catalysed by tryptophan synthase alpha chain: HKW67_05415; tryptophan synthase beta chain: trpB.
  1'-Hydroxy-1',2'-dihydro-beta,psi-caroten-4'-one <=> Thiothece-474. 1'-Hydroxy-1',2'-dihydro-beta,psi-caroten-4'-one + S-Adenosyl-L-methionine <=> Thiothece-474 + S-Adenosyl-L-homocysteine (R12753, EC 2.1.1.210). Catalysed by demethylspheroidene O-methyltransferase: HKW67_08755.
  dTDP-glucose <=> dTDP-4-oxo-6-deoxy-D-glucose. dTDP-glucose <=> dTDP-4-oxo-6-deoxy-D-glucose + H2O (R06513, EC 4.2.1.46). Catalysed by dTDP-glucose 4,6-dehydratase: rfbB (HKW67_13245).
  Prephenate <=> L-Arogenate. Oxaloacetate + L-Arogenate <=> L-Aspartate + Prephenate (R01731, EC 2.6.1.57). Catalysed by aromatic-amino-acid transaminase: HKW67_15345.
  O-Acetyl-L-serine + Hydrogen sulfide <=> L-Cysteine. O-Acetyl-L-serine + Hydrogen sulfide <=> L-Cysteine + Acetate (R00897, EC 2.5.1.47). Catalysed by cysteine synthase: cysK (HKW67_14240).
  L-Histidine => Hercynine. L-Histidine + 3 S-Adenosyl-L-methionine + H+ <=> Hercynine + 3 S-Adenosyl-L-homocysteine (R01169, EC 2.1.1.44). Catalysed by L-histidine Nalpha-methyltransferase: egtD (HKW67_06595).
  trans,trans-Farnesyl diphosphate <=> di-trans,poly-cis-Undecaprenyl diphosphate. trans,trans-Farnesyl diphosphate + 8 Isopentenyl diphosphate <=> di-trans,poly-cis-Undecaprenyl diphosphate + 8 Diphosphate (R06447, EC 2.5.1.31). Catalysed by undecaprenyl diphosphate synthase: HKW67_05175, uppS (HKW67_17720).
  Acyl-carrier protein + Malonyl-CoA <=> Malonyl-[acyl-carrier protein]. Malonyl-CoA + Acyl-carrier protein <=> CoA + Malonyl-[acyl-carrier protein] (R01626, EC 2.3.1.39). Catalysed by [acyl-carrier-protein] S-malonyltransferase: fabD (HKW67_05855).
  Acetyl-CoA <=> Malonyl-CoA. ATP + Acetyl-CoA + HCO3- <=> ADP + Orthophosphate + Malonyl-CoA (R00742, EC 6.4.1.2). Catalysed by acetyl-CoA carboxylase, biotin carboxylase subunit: accC (HKW67_04720); acetyl-CoA carboxylase carboxyl transferase subunit alpha: HKW67_11250; acetyl-CoA carboxylase carboxyl transferase subunit beta: HKW67_05255; acetyl-CoA carboxylase biotin carboxyl carrier protein: accB (HKW67_04710).
  Acetate <=> Acetyl-CoA. ATP + Acetate + CoA <=> AMP + Diphosphate + Acetyl-CoA (R00235, EC 6.2.1.1). Catalysed by acetyl-CoA synthetase: acs (HKW67_01180).
  cis-beta-D-Glucosyl-2-hydroxycinnamate <=> cis-2-Hydroxycinnamate. cis-beta-D-Glucosyl-2-hydroxycinnamate + H2O <=> cis-2-Hydroxycinnamate + D-Glucose (R04998, EC 3.2.1.21). Catalysed by beta-glucosidase: HKW67_02140.
  Acetaldehyde <=> Acetate. Acetaldehyde + NADP+ + H2O <=> Acetate + NADPH + H+ (R00711, EC 1.2.1.-). Catalysed by aldehyde dehydrogenase: HKW67_20935.
  Malonyl-CoA <=> Dodecanoyl-[acyl-carrier protein]. Malonyl-CoA + Acetyl-CoA <=> Dodecanoyl-[acyl-carrier protein] (R11671). Catalysed by 3-oxoacyl-[acyl-carrier protein] reductase: fabG (HKW67_05860); [acyl-carrier-protein] S-malonyltransferase: fabD.
  L-Aspartate <=> Oxaloacetate. L-Aspartate + 2-Oxoglutarate <=> Oxaloacetate + L-Glutamate (R00355, EC 2.6.1.1). Catalysed by aspartate aminotransferase: HKW67_11090.
  Oxaloacetate <=> Phosphoenolpyruvate. ATP + Oxaloacetate <=> ADP + Phosphoenolpyruvate + CO2 (R00341, EC 4.1.1.49). Catalysed by phosphoenolpyruvate carboxykinase (ATP): pckA (HKW67_03250).
  Pyruvate <=> Phosphoenolpyruvate. ATP + Pyruvate <=> ADP + Phosphoenolpyruvate (R00200, EC 2.7.1.40). Catalysed by pyruvate kinase: pyk (HKW67_09085).
  Pyruvate <=> Acetyl-CoA. Pyruvate + CoA + NAD+ <=> Acetyl-CoA + CO2 + NADH + H+ (R00209, EC 1.2.1.104). Catalysed by pyruvate dehydrogenase E1 component subunit alpha: pdhA (HKW67_11190); dihydrolipoyl dehydrogenase: lpdA.
  Pyruvate <=> Acetyl-CoA. 2 Reduced ferredoxin + Acetyl-CoA + CO2 + 2 H+ <=> 2 Oxidized ferredoxin + Pyruvate + CoA (R01196, EC 1.2.7.11). Catalysed by 2-oxoglutarate/2-oxoacid ferredoxin oxidoreductase subunit alpha: HKW67_17655; 2-oxoglutarate/2-oxoacid ferredoxin oxidoreductase subunit beta: HKW67_17650.
  Sinapyl alcohol <=> Syringyl lignin (R03919, EC 1.11.1.21). Catalysed by catalase-peroxidase: katG (HKW67_17790).
  3,4-Dihydroxy-L-phenylalanine <=> Dopamine. 3,4-Dihydroxy-L-phenylalanine <=> Dopamine + CO2 (R02080, EC 4.1.1.28). Catalysed by aromatic-L-amino-acid/L-tryptophan decarboxylase: HKW67_17125, HKW67_19605.
  Dopamine <=> 3,4-Dihydroxyphenylacetaldehyde. Dopamine + H2O + Oxygen <=> 3,4-Dihydroxyphenylacetaldehyde + Ammonia + Hydrogen peroxide (R04300, EC 1.4.3.21). Catalysed by primary-amine oxidase: HKW67_20165.
  L-Tyrosine <=> 3-(4-Hydroxyphenyl)pyruvate. L-Tyrosine + 2-Oxoglutarate <=> 3-(4-Hydroxyphenyl)pyruvate + L-Glutamate (R00734, EC 2.6.1.1, 2.6.1.57, 2.6.1.9). Catalysed by aspartate aminotransferase: HKW67_11090; histidinol-phosphate aminotransferase: HKW67_14785, HKW67_16435, HKW67_17725; aromatic-amino-acid transaminase: HKW67_15345.
  L-Tyrosine <=> Tyramine. L-Tyrosine <=> Tyramine + CO2 (R00736, EC 4.1.1.28). Catalysed by aromatic-L-amino-acid/L-tryptophan decarboxylase: HKW67_17125, HKW67_19605.
  Coniferyl alcohol <=> Guaiacyl lignin (R02596, EC 1.11.1.21). Catalysed by catalase-peroxidase: katG.
  4-Coumaryl alcohol <=> p-Hydroxyphenyl lignin (R04007, EC 1.11.1.21). Catalysed by catalase-peroxidase: katG.
  Chloroxanthin <=> 3,4-Dihydrospheroidene. Chloroxanthin + S-Adenosyl-L-methionine <=> 3,4-Dihydrospheroidene + S-Adenosyl-L-homocysteine (R07533, EC 2.1.1.210). Catalysed by demethylspheroidene O-methyltransferase: HKW67_08755.
  Demethylspheroidene <=> Spheroidene. Demethylspheroidene + S-Adenosyl-L-methionine <=> Spheroidene + S-Adenosyl-L-homocysteine (R07535, EC 2.1.1.210). Catalysed by demethylspheroidene O-methyltransferase: HKW67_08755.
  Dimethylallyl diphosphate <=> tRNA containing 6-isopentenyladenosine. Dimethylallyl diphosphate + tRNA adenine <=> Diphosphate + tRNA containing 6-isopentenyladenosine (R01122, EC 2.5.1.75). Catalysed by tRNA dimethylallyltransferase: miaA (HKW67_06435).
  Chorismate <=> 3-[(1-Carboxyvinyl)oxy]benzoate. Chorismate <=> 3-[(1-Carboxyvinyl)oxy]benzoate + H2O (R10666, EC 4.2.1.151). Catalysed by chorismate dehydratase: HKW67_05880.
  Dehypoxanthine futalosine <=> Cyclic dehypoxanthine futalosine. Dehypoxanthine futalosine + S-Adenosyl-L-methionine <=> Cyclic dehypoxanthine futalosine + 5'-Deoxyadenosine + L-Methionine (R08588, EC 1.21.98.1). Catalysed by cyclic dehypoxanthinyl futalosine synthase: mqnC (HKW67_05885).
  Cyclic dehypoxanthine futalosine <=> 1,4-Dihydroxy-6-naphthoate. Cyclic dehypoxanthine futalosine <=> 1,4-Dihydroxy-6-naphthoate + Glycerone (R08589, EC 4.1.99.29). Catalysed by 5,8-dihydroxy-2-naphthoate synthase: HKW67_17255.
  Menaquinone <=> Menaquinol. Menaquinone + H+ + NADH <=> Menaquinol + NAD+ (R02964, EC 1.6.5.2). Catalysed by NAD(P)H dehydrogenase (quinone): wrbA (HKW67_00275).
  Phylloquinol <=> Phylloquinone. Phylloquinone + NADH + H+ <=> Phylloquinol + NAD+ (R03816, EC 1.6.5.2). Catalysed by NAD(P)H dehydrogenase (quinone): wrbA.

This pathway is Biosynthesis of secondary metabolites - Gemmatimonas groenlandica.
KEGG pathway ggr01110
Class: Pathway map
